Pyruvate metabolism in Ligilactobacillus agilis
Subsystem of Lactobacillus agilis strain UMNLA8 (Tjmoutinho/Lactobacillus), a genome-scale metabolic model of Ligilactobacillus agilis. It holds 7 reactions and 10 genes.
The model file names no subsystems; reactions are grouped by the subsystem or pathway that their identifiers have in BiGG, VMH, KEGG or MetaCyc, so a group may be only a fragment of its pathway.

reaction | equation | compartment | EC | gene rule | PMID
rxn00146_c: (R)-Lactate:ferricytochrome-c 2-oxidoreductase | 2 Cytochrome c3+ + D-Lactate <-> Pyruvate + 2 H+ + 2 Cytochrome c2+ | cytosol | 1.1.2.4 | 1601_._8_._peg_._310 or 1601_._8_._peg_._939 | -
rxn00500_c: (R)-Lactate:NAD+ oxidoreductase | NAD + D-Lactate <-> NADH + Pyruvate + H+ | cytosol | 1.1.1.28 | (1601_._8_._peg_._310 or 1601_._8_._peg_._939) or (1601_._8_._peg_._310 or 1601_._8_._peg_._939) | -
rxn00145_c: (S)-Lactate:ferricytochrome-c 2-oxidoreductase | 2 Cytochrome c3+ + L-Lactate <-> Pyruvate + 2 H+ + 2 Cytochrome c2+ | cytosol | 1.1.2.3 | 1601_._8_._peg_._1070 or 1601_._8_._peg_._1870 | -
rxn00157_c: Acetyl-CoA:formate C-acetyltransferase | Acetyl-CoA + Formate <-> CoA + Pyruvate | cytosol | 2.3.1.54 | 1601_._8_._peg_._364 or (1601_._8_._peg_._2053 or 1601_._8_._peg_._365) | -
rxn00162_c: oxaloacetate carboxy-lyase (pyruvate-forming) | Oxaloacetate + H+ -> CO2 + Pyruvate | cytosol | 1.1.1.38, 1.1.1.40, 4.1.1.112 | 1601_._8_._peg_._710 | -
rxn00159_c: (S)-malate:NAD+ oxidoreductase (decarboxylating) | NAD + L-Malate -> NADH + CO2 + Pyruvate | cytosol | 1.1.1.38, 1.1.1.39 | 1601_._8_._peg_._1437 | -
rxn00542_c: (S)-lactate acetaldehyde-lyase (formate-forming) | L-Lactate <-> Formate + Acetaldehyde | cytosol | 4.1.2.36 | 1601_._8_._peg_._442 | -

Genes: 1601_._8_._peg_._310, 1601_._8_._peg_._939, 1601_._8_._peg_._710, 1601_._8_._peg_._1070, 1601_._8_._peg_._1870, 1601_._8_._peg_._1437, 1601_._8_._peg_._442, 1601_._8_._peg_._364, 1601_._8_._peg_._2053, 1601_._8_._peg_._365